Heavy Metal Tolerance in an organism or community that the file does not name
Subsystem of SRR9206441.asm1 (Gibbons-Lab/2021_microbiome_course_data), a genome-scale metabolic model of an organism or community that the file does not name. It holds 4 reactions and 3 genes.
The model file names no subsystems; reactions are grouped by the subsystem or pathway that their identifiers have in BiGG, VMH, KEGG or MetaCyc, so a group may be only a fragment of its pathway.

1. Cadmium  Cd2  transport out via proton antiport  cytosolexternal (CD2t5)
   Cadmium [cytosol] + H+ [periplasm] -> Cadmium [extracellular space] + H+ [cytosol]
   Genes: k141_2024_2 and k141_2024_3 and k141_922_1

2. Cadmium  Cd2  transport out via proton antiport  periplasmexternal (CD2t6)
   Cadmium [periplasm] + H+ [periplasm] -> Cadmium [extracellular space] + H+ [cytosol]
   Genes: k141_2024_2 and k141_2024_3 and k141_922_1

3. Zinc  Zn2  transport out via proton antiport  cytosolexternal (ZN2t5)
   H+ [periplasm] + Zinc [cytosol] -> H+ [cytosol] + Zinc [extracellular space]
   Genes: k141_2024_2 and k141_2024_3 and k141_922_1

4. Zinc  Zn2  transport out via proton antiport  periplasmexternal (ZN2t6)
   H+ [periplasm] + Zinc [periplasm] -> H+ [cytosol] + Zinc [extracellular space]
   Genes: k141_2024_2 and k141_2024_3 and k141_922_1

Genes: k141_2024_2, k141_2024_3, k141_922_1